AGORA2 Escherichia coli P12b: Nucleotide salvage pathway
Organism: Escherichia coli P12b
4 reactions and 4 genes.

reaction | equation | compartment | EC | gene rule | PMID
Adenine Phosphoribosyltransferase | Adenine + 5-Phospho-alpha-D-ribose 1-diphosphate => AMP + Diphosphate | cytosol | 2.4.2.7, 2.4.2.8 | Escherichia_coli_P12b__.RAST.CDS.513 | -
Guanine Phosphoribosyltransferase | Guanine + 5-Phospho-alpha-D-ribose 1-diphosphate => GMP + Diphosphate | cytosol | 2.4.2.22, 2.4.2.7, 2.4.2.8 | Escherichia_coli_P12b__.RAST.CDS.125 or Escherichia_coli_P12b__.RAST.CDS.287 | -
Hypoxanthine Phosphoribosyltransferase (Hypoxanthine) | Hypoxanthine + 5-Phospho-alpha-D-ribose 1-diphosphate => IMP + Diphosphate | cytosol | 2.4.2.8 | Escherichia_coli_P12b__.RAST.CDS.125 | -
uracil phosphoribosyltransferase | 5-Phospho-alpha-D-ribose 1-diphosphate + uracil => Diphosphate + UMP | cytosol | 2.4.2.9 | Escherichia_coli_P12b__.RAST.CDS.2929 and unknown gene | -